Transport, ABC system in an organism or community that the file does not name
Subsystem of SRR9206026.asm1 (Gibbons-Lab/2021_microbiome_course_data), a genome-scale metabolic model of an organism or community that the file does not name. It holds 5 reactions and 4 genes.
The model file names no subsystems; reactions are grouped by the subsystem or pathway that their identifiers have in BiGG, VMH, KEGG or MetaCyc, so a group may be only a fragment of its pathway.

- 4-Aminobutanoate [periplasm] + ATP [cytosol] + H2O [cytosol] -> 4-Aminobutanoate [cytosol] + ADP [cytosol] + H+ [cytosol] + Phosphate [cytosol]. GABA transport via ABC system  periplasm, encoded by k141_86_11.
- L-alanine-L-glutamate [periplasm] + ATP [cytosol] + H2O [cytosol] -> L-alanine-L-glutamate [cytosol] + ADP [cytosol] + H+ [cytosol] + Phosphate [cytosol]. L Alaninylglutamate  LalaLglu  transport via ABC system  periplasm, encoded by k141_17_300.
- ATP [cytosol] + L-Carnosine [periplasm] + H2O [cytosol] -> ADP [cytosol] + L-Carnosine [cytosol] + H+ [cytosol] + Phosphate [cytosol]. Carnosine transport via ABC system  periplasm, encoded by k141_17_300.
- ATP [cytosol] + H2O [cytosol] + Phenylacetaldehyde [periplasm] -> ADP [cytosol] + H+ [cytosol] + Phenylacetaldehyde [cytosol] + Phosphate [cytosol]. Phenylacetaldehyde transport via ABC system  periplasm, encoded by k141_42_92.
- ATP [cytosol] + H2O [cytosol] + Urea [periplasm] -> ADP [cytosol] + H+ [cytosol] + Phosphate [cytosol] + Urea [cytosol]. Urea transport via ABC system (periplasm), encoded by k141_89_52.